Benzoate degradation - Bradyrhizobium sp. C-145
KEGG pathway braz00362
Organism: Bradyrhizobium sp. C-145 (Prokaryotes > Bacteria > Alphaproteobacteria > Bradyrhizobium)
Projected from a reference pathway through KEGG orthologs, so not all of it need apply to this organism.
Class: Metabolism > Xenobiotics biodegradation and metabolism

Catechol ortho-cleavage, catechol => 3-oxoadipate (module M00568, partly present)
1) Catechol => cis,cis-Muconate. Reaction R00817. No gene is listed for this step.
2) cis,cis-Muconate <=> (S)-5-Oxo-2,5-dihydrofuran-2-acetate (R06989, EC 5.5.1.1). Catalysed by muconate cycloisomerase: LRP30_02270.
3) (S)-5-Oxo-2,5-dihydrofuran-2-acetate <=> 2-Oxo-2,3-dihydrofuran-5-acetate. Reaction R06990. No gene is listed for this step.
4) 2-Oxo-2,3-dihydrofuran-5-acetate => 3-Oxoadipate. 2-Oxo-2,3-dihydrofuran-5-acetate + H2O <=> 3-Oxoadipate (R02991, EC 3.1.1.24). Catalysed by 3-oxoadipate enol-lactonase: pcaD (LRP30_26115), LRP30_04040, LRP30_27970.

Further reactions
  Cyclohexane-1-carboxylate => trans-4-Hydroxycyclohexanecarboxylate. Cyclohexane-1-carboxylate + 2 Reduced ferredoxin + Oxygen + 2 H+ <=> trans-4-Hydroxycyclohexanecarboxylate + 2 Oxidized ferredoxin + H2O (R13327, EC 1.14.15.40). Catalysed by 3-phenylpropionate/trans-cinnamate dioxygenase ferredoxin reductase component: LRP30_12070; ferredoxin, 2Fe-2S: LRP30_27095, LRP30_42285.
  Catechol => 2-Hydroxymuconate semialdehyde. Catechol + Oxygen <=> 2-Hydroxymuconate semialdehyde (R00816, EC 1.13.11.2). Catalysed by catechol 2,3-dioxygenase: LRP30_02060, LRP30_07900.
  2-Hydroxy-2,4-pentadienoate => 4-Hydroxy-2-oxopentanoate. 2-Hydroxy-2,4-pentadienoate + H2O <=> 4-Hydroxy-2-oxopentanoate (R02601, EC 4.2.1.80). Catalysed by 2-keto-4-pentenoate hydratase: LRP30_00070.
  2-Hydroxymuconate <=> gamma-Oxalocrotonate (R03966, EC 5.3.2.6). Catalysed by 4-oxalocrotonate tautomerase: LRP30_22440, LRP30_23745, LRP30_05460, LRP30_41150.
  Benzene-1,2,4-triol => 3-Hydroxy-cis,cis-muconate. Benzene-1,2,4-triol + Oxygen <=> 3-Hydroxy-cis,cis-muconate (R04061, EC 1.13.11.37). Catalysed by hydroxyquinol 1,2-dioxygenase: LRP30_14605, LRP30_11910.
  2-Maleylacetate => 3-Oxoadipate. 3-Oxoadipate + NAD+ <=> 2-Maleylacetate + NADH + H+ (R02988, EC 1.3.1.32). Catalysed by maleylacetate reductase: LRP30_14620.
  3-Oxoadipyl-CoA => Succinyl-CoA + Acetyl-CoA. Succinyl-CoA + Acetyl-CoA <=> CoA + 3-Oxoadipyl-CoA (R00829, EC 2.3.1.174). Catalysed by 3-oxoadipyl-CoA thiolase: pcaF (LRP30_43520).
  3-Oxoadipate => Succinyl-CoA. 3-Oxoadipate + Acetyl-CoA <=> Acetoacetate + Succinyl-CoA (R13360, EC 2.3.1.318). Catalysed by 3-oxoadipate:acetyl-CoA acetyltransferase: LRP30_24515.
  2-Maleylacetate => 3-Oxoadipate. 3-Oxoadipate + NADP+ <=> 2-Maleylacetate + NADPH + H+ (R02989, EC 1.3.1.32). Catalysed by maleylacetate reductase: LRP30_14620.
  3,4-Dihydroxybenzoate => 3-Carboxy-cis,cis-muconate. 3,4-Dihydroxybenzoate + Oxygen <=> 3-Carboxy-cis,cis-muconate (R01631, EC 1.13.11.3). Catalysed by protocatechuate 3,4-dioxygenase, alpha subunit: pcaG (LRP30_01605), pcaG (LRP30_08890); protocatechuate 3,4-dioxygenase, beta subunit: pcaH (LRP30_01600), pcaH (LRP30_08885).
  3-Carboxy-cis,cis-muconate => 2-Carboxy-2,5-dihydro-5-oxofuran-2-acetate. 2-Carboxy-2,5-dihydro-5-oxofuran-2-acetate <=> 3-Carboxy-cis,cis-muconate (R03307, EC 5.5.1.2). Catalysed by 3-carboxy-cis,cis-muconate cycloisomerase: LRP30_26110, pcaB (LRP30_39955).
  2-Carboxy-2,5-dihydro-5-oxofuran-2-acetate <=> 2-Oxo-2,3-dihydrofuran-5-acetate. 2-Carboxy-2,5-dihydro-5-oxofuran-2-acetate <=> 2-Oxo-2,3-dihydrofuran-5-acetate + CO2 (R03470, EC 4.1.1.44). Catalysed by 4-carboxymuconolactone decarboxylase: LRP30_24170, LRP30_26120, LRP30_02065, LRP30_03955, LRP30_08155, LRP30_43275.
  Parapyruvate => Pyruvate. Parapyruvate <=> 2 Pyruvate (R00008, EC 4.1.3.17). Catalysed by 4-hydroxy-4-methyl-2-oxoglutarate aldolase: LRP30_16665.
  4-Hydroxybenzoate <=> 3,4-Dihydroxybenzoate. 4-Hydroxybenzoate + Oxygen + NADPH + H+ <=> 3,4-Dihydroxybenzoate + NADP+ + H2O (R01298, EC 1.14.13.2). Catalysed by p-hydroxybenzoate 3-monooxygenase: pobA (LRP30_39425), pobA (LRP30_08910).
  4-Hydroxybenzoate => 4-Hydroxybenzoyl-CoA. ATP + 4-Hydroxybenzoate + CoA <=> AMP + Diphosphate + 4-Hydroxybenzoyl-CoA (R01300, EC 6.2.1.27). Catalysed by 4-hydroxybenzoate-CoA ligase: LRP30_42145.
  4-Hydroxybenzoyl-CoA => 4-Hydroxybenzoate. 4-Hydroxybenzoyl-CoA + H2O <=> 4-Hydroxybenzoate + CoA (R01301, EC 3.1.2.23). Catalysed by 4-hydroxybenzoyl-CoA thioesterase: LRP30_39465, LRP30_14905.
  Benzoyl-CoA => 2,3-Epoxy-2,3-dihydrobenzoyl-CoA. Benzoyl-CoA + NADPH + H+ + Oxygen <=> 2,3-Epoxy-2,3-dihydrobenzoyl-CoA + NADP+ + H2O (R09555, EC 1.14.13.208). Catalysed by benzoyl-CoA 2,3-epoxidase subunit B: boxB (LRP30_42130).
  2,3-Epoxy-2,3-dihydrobenzoyl-CoA => 3,4-Didehydroadipyl-CoA semialdehyde. 2,3-Epoxy-2,3-dihydrobenzoyl-CoA + 2 H2O <=> 3,4-Didehydroadipyl-CoA semialdehyde + Formate (R09556, EC 4.1.2.44). Catalysed by benzoyl-CoA-dihydrodiol lyase: boxC (LRP30_42135).
  3-Hydroxypimeloyl-CoA => 3-Oxopimeloyl-CoA. 3-Hydroxypimeloyl-CoA + NAD+ <=> 3-Oxopimeloyl-CoA + NADH + H+ (R05305, EC 1.1.1.35). Catalysed by 3-hydroxyacyl-CoA dehydrogenase / enoyl-CoA hydratase / 3-hydroxybutyryl-CoA epimerase: LRP30_40250, LRP30_09965; 3-hydroxyacyl-CoA dehydrogenase: LRP30_39300.
  Glutaryl-CoA => Crotonoyl-CoA. Glutaryl-CoA + Electron-transferring flavoprotein <=> Crotonoyl-CoA + Reduced electron-transferring flavoprotein + CO2 (R02488, EC 1.3.8.6). Catalysed by glutaryl-CoA dehydrogenase: LRP30_41820, LRP30_11085.
  Crotonoyl-CoA => (S)-3-Hydroxybutanoyl-CoA. (S)-3-Hydroxybutanoyl-CoA <=> Crotonoyl-CoA + H2O (R03026, EC 4.2.1.17). Catalysed by enoyl-CoA hydratase: LRP30_13000; 3-hydroxyacyl-CoA dehydrogenase / enoyl-CoA hydratase / 3-hydroxybutyryl-CoA epimerase: LRP30_40250, LRP30_09965.
  (S)-3-Hydroxybutanoyl-CoA => Acetoacetyl-CoA. (S)-3-Hydroxybutanoyl-CoA + NADP+ <=> Acetoacetyl-CoA + NADPH + H+ (R01976, EC 1.1.1.157). Catalysed by 3-hydroxybutyryl-CoA dehydrogenase: LRP30_27990, LRP30_28705, LRP30_03920.
  Acetoacetyl-CoA => Acetyl-CoA. 2 Acetyl-CoA <=> CoA + Acetoacetyl-CoA (R00238, EC 2.3.1.9). Catalysed by acetyl-CoA C-acetyltransferase: LRP30_24080, LRP30_28480, LRP30_28985, LRP30_04185, LRP30_05745, LRP30_39290, LRP30_40255, LRP30_09960, LRP30_41180, LRP30_41625, LRP30_12540, LRP30_43245, LRP30_15830, LRP30_16955, LRP30_17100.
  4-Methoxybenzoate => 4-Hydroxybenzoate. 4-Methoxybenzoate + Reduced acceptor + Oxygen <=> 4-Hydroxybenzoate + Formaldehyde + Acceptor + H2O (R01306, EC 1.14.99.15). Catalysed by 4-methoxybenzoate monooxygenase (O-demethylating): LRP30_35015, LRP30_42290.
  Benzoate => Benzoyl-CoA. ATP + Benzoate + CoA <=> AMP + Diphosphate + Benzoyl-CoA (R01422, EC 6.2.1.25). Catalysed by 4-hydroxybenzoate-CoA ligase: LRP30_42145.
  3-Hydroxybenzoate => 2,5-Dihydroxybenzoate. 3-Hydroxybenzoate + Oxygen + NADH + H+ <=> 2,5-Dihydroxybenzoate + NAD+ + H2O (R02589, EC 1.14.13.24). Catalysed by 3-hydroxybenzoate 6-monooxygenase: LRP30_11855.
  2-Pyrone-4,6-dicarboxylate => (1E)-4-Oxobut-1-ene-1,2,4-tricarboxylate. 2-Pyrone-4,6-dicarboxylate + H2O <=> (1E)-4-Oxobut-1-ene-1,2,4-tricarboxylate (R04277, EC 3.1.1.57). Catalysed by 2-pyrone-4,6-dicarboxylate lactonase: LRP30_16645, LRP30_16650, LRP30_02780.
  (1E)-4-Oxobut-1-ene-1,2,4-tricarboxylate => 4-Carboxy-4-hydroxy-2-oxoadipate. 4-Carboxy-4-hydroxy-2-oxoadipate <=> (1E)-4-Oxobut-1-ene-1,2,4-tricarboxylate + H2O (R04478, EC 4.2.1.83). Catalysed by 4-oxalomesaconate hydratase: LRP30_16660.
  4-Carboxy-4-hydroxy-2-oxoadipate <=> Oxaloacetate + Pyruvate (R00350, EC 4.1.3.17). Catalysed by 4-hydroxy-4-methyl-2-oxoglutarate aldolase: LRP30_16665.
  3-Sulfocatechol => 2-Hydroxymuconate. 3-Sulfocatechol + Oxygen + H2O <=> 2-Hydroxymuconate + Sulfite (R07795, EC 1.13.11.2). Catalysed by catechol 2,3-dioxygenase: LRP30_02060, LRP30_07900.
  2,6-Dihydroxybenzoate => Resorcinol. 2,6-Dihydroxybenzoate <=> Resorcinol + CO2 (R11353, EC 4.1.1.103). Catalysed by gamma-resorcylate decarboxylase: LRP30_11865.

Compounds on the reference map, across all species
Pyruvate; Acetyl-CoA; Oxaloacetate; Acetaldehyde; Catechol; Succinyl-CoA; Phenol; 4-Hydroxybenzoate; Benzoate; 2,3-Dihydroxybenzoate; 3,4-Dihydroxybenzoate; Acetoacetyl-CoA; Benzoyl-CoA; Glutaryl-CoA; Hydroquinone; 3-Hydroxybenzoate; 2-Hydroxy-2,4-pentadienoate; 2,5-Dihydroxybenzoate; 2-Hydroxymuconate semialdehyde; 3-Oxoadipate; Crotonoyl-CoA; Pimeloyl-CoA; (S)-3-Hydroxybutanoyl-CoA; 3-Carboxy-cis,cis-muconate; 2-Carboxy-2,5-dihydro-5-oxofuran-2-acetate; Benzene; Resorcinol; 2-Maleylacetate; 3-Oxoadipyl-CoA; Glutaconyl-1-CoA; cis,cis-Muconate; 2-Hydroxymuconate; 4-Methoxybenzoate; Benzene-1,2,4-triol; 4-Hydroxybenzoyl-CoA; gamma-Oxalocrotonate; 2-Oxo-2,3-dihydrofuran-5-acetate; 4-Hydroxy-2-oxopentanoate; 2-Pyrone-4,6-dicarboxylate; 3-Hydroxy-cis,cis-muconate; 4-Oxocyclohexanecarboxylate; cis-1,2-Dihydrobenzene-1,2-diol; 4-Carboxy-4-hydroxy-2-oxoadipate; (1E,3E)-4-Hydroxybuta-1,3-diene-1,2,4-tricarboxylate; trans-4-Hydroxycyclohexanecarboxylate; (1E)-4-Oxobut-1-ene-1,2,4-tricarboxylate; 3-Carboxy-2-hydroxymuconate semialdehyde; 4-Carboxy-2-hydroxymuconate semialdehyde; 3-Carboxy-2,5-dihydro-5-oxofuran-2-acetate; 2-Hydroxy-2-hydropyrone-4,6-dicarboxylate; Parapyruvate; 4-Methylene-2-oxoglutarate; (1R,6S)-1,6-Dihydroxycyclohexa-2,4-diene-1-carboxylate; Cyclohexa-1,5-diene-1-carbonyl-CoA; 2-Aminobenzenesulfonate; 3-Sulfocatechol; 3-Hydroxypimeloyl-CoA; 3-Oxopimeloyl-CoA; 6-Carboxyhex-2-enoyl-CoA; 6-Hydroxycyclohex-1-ene-1-carbonyl-CoA; Cyclohexa-2,5-diene-1-carbonyl-CoA; Cyclohexa-1,4-diene-1-carbonyl-CoA; Cyclohex-1-ene-1-carbonyl-CoA; 2-Hydroxycyclohexane-1-carbonyl-CoA; 2-Oxocyclohexane-1-carbonyl-CoA; 6-Oxocyclohex-1-ene-1-carbonyl-CoA; Cyclohexane-1-carboxylate; Cyclohexane-1-carbonyl-CoA; 5-Carboxy-2-pentenoyl-CoA; (S)-5-Oxo-2,5-dihydrofuran-2-acetate; 3,4-Didehydroadipyl-CoA; 3,4-Didehydroadipyl-CoA semialdehyde; 2,3-Epoxy-2,3-dihydrobenzoyl-CoA; 2,6-Dihydroxybenzoate; cis-4-Hydroxycyclohexane-1-carboxylate; 4-Oxocyclohex-2-ene-1-carboxylate; 4-Oxocyclohex-2,5-dienecarboxylate

Related pathways
  Glycolysis / Gluconeogenesis; Citrate cycle (TCA cycle); Tyrosine metabolism; Phenylalanine metabolism; Chlorocyclohexane and chlorobenzene degradation; Aminobenzoate degradation; Folate biosynthesis
